Oxford Tomato Core Model (taritkonuntakiet/dphil-fba-models): photosynthesis light reactions
Organism: an organism or community that the file does not name
3 reactions.

- 2 H2O [plastid] + 2 PLASTOQUINONE [plastid] + 4 H+ [plastid] + 4 Photon [plastid] -> 4 H+ [thylakoid] + 2 PLASTOQUINOL_1 [plastid] + OXYGEN-MOLECULE [plastid]. PSII-RXN:NIL (EC 1.10.3.-), no gene assigned.
- 2 Reduced_ferredoxins + H+ + NADP <-> 2 Oxidized_ferredoxins + NADPH in the plastid. 1.18.1.2-RXN:Ferredoxin--NADP(+) reductase, no gene assigned.
- Photon + Oxidized_ferredoxins + Plastocyanin_Reduced -> Reduced_ferredoxins + Oxidized_Plastocyanins in the plastid. RXN490-3650:NIL (EC 1.97.1.-), no gene assigned.